# Novobiocin biosynthesis - Halomonas sp. A40-4
KEGG pathway hspe00401
Organism: Halomonas sp. A40-4 (Prokaryotes > Bacteria > other Gammaproteobacteria > Halomonas)
Genes are placed on KEGG's reference pathway by orthology. The organism may not use every step.
Only part of this genome's gene assignments is listed here.
Class: Metabolism > Biosynthesis of other secondary metabolites

Reactions:
- L-Tyrosine <=> 3-(4-Hydroxyphenyl)pyruvate. L-Tyrosine + 2-Oxoglutarate <=> 3-(4-Hydroxyphenyl)pyruvate + L-Glutamate (R00734, EC 2.6.1.1, 2.6.1.9). Catalysed by aspartate aminotransferase: IT895_08230; histidinol-phosphate aminotransferase: IT895_01850.
